A KEGG organism pathway
Organism: Halomonas sp. DN3 (Prokaryotes > Bacteria > other Gammaproteobacteria > Halomonas)
Genes are placed on KEGG's reference pathway by orthology. The organism may not use every step.
Only part of this genome's gene assignments is listed here.

## Interactions and regulation (reference wiring, genes placed by orthology)
- Key: -> activation, -| inhibition, => induced expression, =| repressed expression, --- binding, -+- dissociation, ..> indirect effect, -/- lost interaction, ... state change.
- Sulfate/Thiosulfate is linked to the complex of cysT + cysP (relation type not given)
- Orthophosphate is linked to pstA (relation type not given)
- L-Glutamine is linked to NKF27_06465 [glnQ] (relation type not given)
- Orthophosphoric monoester is linked to the complex of phnE + phnD (relation type not given)
- Spermidine/Putrescine is linked to NKF27_05410 [potD] (relation type not given)
- Fe3+ is linked to NKF27_01850 [afuA] (relation type not given)
- Molybdate is linked to modA (relation type not given)
- L-Amino acid is linked to NKF27_19280 [aapQ] (relation type not given)
- L-Arginine/L-Ornithine is linked to the complex of NKF27_16065 [aotP] + NKF27_16070 [aotQ] (relation type not given)
- S-Methyl-L-cysteine is linked to NKF27_13495 [yxeN] (relation type not given)
- Lipopolysaccharide is linked to the complex of lptB + lptG + lptF (relation type not given)
- Heme is linked to the complex of ccmA + ccmB (relation type not given)
- Maltose/Maltodextrin is linked to ugpC (relation type not given)
- Galactose oligosaccharide/Cyclomaltodextrin/Maltodextrin is linked to ugpC (relation type not given)
- L-Valine/L-Leucine/L-Isoleucine is linked to the complex of NKF27_19430 [livF] + NKF27_19060 [livK] (relation type not given)
- Mannitol/D-Sorbitol is linked to the complex of ugpC + NKF27_17640 [smoF] (relation type not given)
- D-Methionine is linked to NKF27_11630 [metQ] (relation type not given)
- Urea is linked to the complex of urtE + urtD + urtC + urtB + urtA (relation type not given)
- Oligopeptide is linked to oppB (relation type not given)
- alpha,alpha-Trehalose/Maltose is linked to ugpC (relation type not given)
- Phospholipid is linked to the complex of mlaE + mlaD (relation type not given)
- Coelichelin/Fe-enterobactin is linked to NKF27_06600 [fepC] (relation type not given)
- Zinc cation is linked to NKF27_15020 [znuA] (relation type not given)
- Zinc cation/Manganese/Fe2+ is linked to NKF27_00985 [troA] (relation type not given)

## Genes
- NKF27_19430: ABC transporter ATP-binding protein [K01996]
- NKF27_19060: ABC transporter substrate-binding protein [K01999]
- NKF27_01850: Fe(3+) ABC transporter substrate-binding protein [K02012]
- modA (NKF27_15785): molybdate transport system substrate-binding protein [K02020]
- pstA (NKF27_07495): phosphate transport system permease protein [K02038]
- pstA (NKF27_20885): phosphate transport system permease protein [K02038]
- phnE (NKF27_19560): phosphonate ABC transporter, permease protein PhnE [K02042]
- phnD (NKF27_19575): phosphate/phosphite/phosphonate ABC transporter substrate-binding protein [K02044]
- cysT (NKF27_05185): sulfate/thiosulfate transport system permease protein [K02046]
- cysP (NKF27_05190): sulfate/thiosulfate transport system substrate-binding protein [K02048]
- mlaE (NKF27_07665): phospholipid/cholesterol/gamma-HCH transport system permease protein [K02066]
- mlaD (NKF27_07670): phospholipid/cholesterol/gamma-HCH transport system substrate-binding protein [K02067]
- NKF27_11630: MetQ/NlpA family ABC transporter substrate-binding protein [K02073]
- ccmA (NKF27_16780): heme exporter protein A [K02193; EC 7.6.2.5]
- ccmB (NKF27_16775): heme exporter protein B [K02194]
- ccmD (NKF27_16765): heme exporter protein D [K02196]
- lptB (NKF27_07630): lipopolysaccharide export system ATP-binding protein [K06861; EC 7.5.2.5]
- lptF (NKF27_02660): lipopolysaccharide export system permease protein [K07091]
- ftsX (NKF27_02595): cell division transport system permease protein [K09811]
- ftsE (NKF27_02590): cell division transport system ATP-binding protein [K09812]
- NKF27_15020: zinc ABC transporter substrate-binding protein [K09815]
- NKF27_19280: amino acid ABC transporter permease [K09970]
- NKF27_16070: ABC transporter permease [K10024]
- NKF27_16065: ATP-binding cassette domain-containing protein [K10025; EC 7.4.2.1]
- NKF27_06465: amino acid ABC transporter ATP-binding protein [K10038; EC 7.4.2.1]
- ugpC (NKF27_17630): multiple sugar transport system ATP-binding protein [K10111; EC 7.5.2.-]
- NKF27_17640: sugar ABC transporter permease [K10228]
- NKF27_05410: spermidine/putrescine ABC transporter substrate-binding protein [K11069]
- NKF27_00985: zinc ABC transporter substrate-binding protein [K11707]
- lptG (NKF27_02665): lipopolysaccharide export system permease protein [K11720]
- urtA (NKF27_11820): urea transport system substrate-binding protein [K11959]
- urtB (NKF27_11815): urea transport system permease protein [K11960]
- urtC (NKF27_11810): urea transport system permease protein [K11961]
- urtD (NKF27_11805): urea transport system ATP-binding protein [K11962]
- urtE (NKF27_11795): urea transport system ATP-binding protein [K11963]
- oppB (NKF27_02495): oligopeptide transport system permease protein [K15581]
- cydC (NKF27_09305): ATP-binding cassette, subfamily C, bacterial CydC [K16012]
- cydD (NKF27_09300): ATP-binding cassette, subfamily C, bacterial CydD [K16013]
- NKF27_13495: amino acid ABC transporter permease [K16962]
- NKF27_19530: ABC transporter ATP-binding protein [K19340]
- NKF27_06600: ABC transporter ATP-binding protein [K23188; EC 7.2.2.17, 7.2.2.-]

This pathway is ABC transporters - Halomonas sp. DN3.
KEGG pathway hadn02010
Class: Environmental Information Processing > Membrane transport
